Glycine, serine, alanine, and threonine metabolism in Corynebacterium pseudodiphtheriticum DSM 44287
Subsystem of AGORA2 Corynebacterium pseudodiphtheriticum DSM 44287, a genome-scale metabolic model of Corynebacterium pseudodiphtheriticum DSM 44287, version 2.01. It holds 15 reactions and 17 genes.

1. aspartate kinase, irreversible (ASPKi)
   L-aspartate + ATP -> 4-Phospho-L-aspartate + ADP  (cytosol)
   Genes: O146_RS0101080

2. aspartate-semialdehyde dehydrogenase (ASAD), EC 1.2.1.11
   L-Aspartate 4-semialdehyde + NADP+ + phosphate <-> 4-Phospho-L-aspartate + H+ + NADPH  (cytosol)
   Genes: O146_RS0101085
   MetaNetX MNXR832

3. choline dehydrogenase (CHOLD), EC 1.1.1.-, 1.1.1.1
   Choline + NAD+ -> betaine aldehyde + H+ + NADH  (cytosol)
   Genes: O146_RS0109805
   Rhea 33054; KEGG R08557; MetaNetX MNXR96697

4. betaine-aldehyde dehydrogenase (BETALDHx), EC 1.2.1.8
   betaine aldehyde + H2O + NAD+ -> glycine betaine + 2 H+ + NADH  (cytosol)
   Genes: O146_RS0109780
   Rhea 15308; KEGG R02565; MetaNetX MNXR96237

5. betaine-aldehyde dehydrogenase (BETALDHy), EC 1.2.1.8
   betaine aldehyde + H2O + NADP+ -> glycine betaine + 2 H+ + NADPH  (cytosol)
   Genes: O146_RS0109780
   Rhea 30070; KEGG R02566; MetaNetX MNXR96238

6. glycine-cleavage complex (GCCc), EC 1.8.1.4
   Dihydrolipolprotein + NAD+ -> H+ + Lipoylprotein + NADH  (cytosol)
   Genes: O146_RS0101335 or O146_RS0102565
   MetaNetX MNXR2572

7. homoserine dehydrogenase (NADH) (HSDx), EC 1.1.1.3
   L-homoserine + NAD+ <-> L-Aspartate 4-semialdehyde + H+ + NADH  (cytosol)
   Genes: O146_RS0104075
   MetaNetX MNXR3044

8. homoserine dehydrogenase (NADPH) (HSDy), EC 1.1.1.3
   L-homoserine + NADP+ <-> L-Aspartate 4-semialdehyde + H+ + NADPH  (cytosol)
   Genes: O146_RS0104075
   MetaNetX MNXR3045

9. homoserine kinase (HSK), EC 2.7.1.39
   ATP + L-homoserine -> ADP + H+ + O-phosphonato-L-homoserine(2-)  (cytosol)
   Genes: O146_RS0104080
   Rhea 13988; KEGG R01771; MetaNetX MNXR100737

10. Threonine Synthase (THRS), EC 4.2.3.1
   H2O + O-phosphonato-L-homoserine(2-) -> phosphate + L-threonine  (cytosol)
   Genes: O146_RS0110220
   KEGG R01466; MetaNetX MNXR104846

11. L-Threonine Deaminase (THRD_L), EC 4.3.1.19
   L-threonine -> 2-Oxobutanoate + Ammonium  (cytosol)
   Genes: O146_RS0109180
   KEGG R00996; MetaNetX MNXR104714

12. 3-Phospho-D-glycerateNAD+ 2-oxidoreductase (PGCDr), EC 1.1.1.95
   3-Phospho-D-glycerate + NAD+ <-> 3-phosphonatooxypyruvate(3-) + H+ + NADH  (cytosol)
   Genes: O146_RS0106705 or O146_RS0104405
   MetaNetX MNXR4184

13. Phosphoserine Transaminase (PSERT), EC 2.6.1.52
   3-phosphonatooxypyruvate(3-) + L-glutamate -> 2-Oxoglutarate + O-Phospho-L-serine  (cytosol)
   Genes: O146_RS0103110
   Rhea 14332; KEGG R04173; MetaNetX MNXR103225

14. Phosphoserine Phosphatase (L-Serine) (PSP_L), EC 3.1.3.3
   H2O + O-Phospho-L-serine -> phosphate + L-serine  (cytosol)
   Genes: O146_RS0101490 or O146_RS10645 or O146_RS0107155
   Rhea 21211; KEGG R00582; MetaNetX MNXR103260

15. Glycine Hydroxymethyltransferase, Reversible (GHMT2r), EC 2.1.2.1
   L-serine + 5,6,7,8-Tetrahydrofolate <-> Glycine + H2O + 5,10-Methylenetetrahydrofolate  (cytosol)
   Genes: O146_RS0103685
   Rhea 15484; KEGG R00945; MetaNetX MNXR100142

Genes: O146_RS0101085, O146_RS0101080, O146_RS0109780, O146_RS0109805, O146_RS0101335, O146_RS0102565, O146_RS0103685, O146_RS0104075, O146_RS0104080, O146_RS0106705, O146_RS0104405, O146_RS0103110, O146_RS0101490, O146_RS10645, O146_RS0107155, O146_RS0109180, O146_RS0110220